A KEGG organism pathway
Organism: Janthinobacterium sp. B9-8 (Prokaryotes > Bacteria > Betaproteobacteria > Janthinobacterium) (part 2 of 2)
The steps and any description are KEGG's general ones. This genome's genes are matched to them by orthology.

[Reaction sequence 13]
Step 4: [Glycine cleavage system H]-N6-octanoyl-L-lysine => Dihydrolipoylprotein. [Glycine cleavage system H]-N6-octanoyl-L-lysine + [Fe-S] cluster scaffold protein carrying a [4Fe-4S]2+ cluster + 2 S-Adenosyl-L-methionine + 2 Reduced [2Fe-2S] ferredoxin + 8 H+ <=> Dihydrolipoylprotein + [Fe-S] cluster scaffold protein + 2 Hydrogen sulfide + 4 Fe2+ + 2 L-Methionine + 2 5'-Deoxyadenosine + 2 Oxidized [2Fe-2S] ferredoxin (R12424, EC 2.8.1.8). Catalysed by lipoyl synthase: VN23_00115.

[Reaction sequence 14]
Step 1: L-Glutamate => gamma-L-Glutamyl-L-cysteine. ATP + L-Glutamate + L-Cysteine <=> ADP + Orthophosphate + gamma-L-Glutamyl-L-cysteine (R00894, EC 6.3.2.2). Catalysed by glutamate---cysteine ligase: VN23_19975.
Step 2: gamma-L-Glutamyl-L-cysteine => Glutathione. ATP + gamma-L-Glutamyl-L-cysteine + Glycine <=> ADP + Orthophosphate + Glutathione (R00497, EC 6.3.2.3). Catalysed by glutathione synthase: VN23_19970.

[Reaction sequence 15 (genes listed for only part of it)]
Step 1: Cob(II)yrinate a,c diamide => Adenosyl cobyrinate a,c diamide. 2 ATP + 2 Cob(II)yrinate a,c diamide + [Reduced NADPH---hemoprotein reductase] <=> 2 Triphosphate + 2 Adenosyl cobyrinate a,c diamide + [Oxidized NADPH---hemoprotein reductase] (R12184, EC 2.5.1.17). Catalysed by cob(I)alamin adenosyltransferase: VN23_19660.
Step 2: Adenosyl cobyrinate a,c diamide => Adenosyl cobyrinate hexaamide. Adenosyl cobyrinate a,c diamide + 4 L-Glutamine + 4 ATP + 4 H2O <=> Adenosyl cobyrinate hexaamide + 4 L-Glutamate + 4 Orthophosphate + 4 ADP (R05225, EC 6.3.5.10). Catalysed by adenosylcobyric acid synthase: VN23_19635.
Step 3: Adenosyl cobyrinate hexaamide => Adenosyl cobinamide. ATP + Adenosyl cobyrinate hexaamide + (R)-1-Aminopropan-2-ol <=> ADP + Orthophosphate + Adenosyl cobinamide (R07302, EC 6.3.1.10). Catalysed by cobalamin biosynthesis protein CobC: VN23_19670; adenosylcobinamide-phosphate synthase: VN23_19675, VN23_20405.
Step 4: Adenosyl cobinamide => Adenosyl cobinamide phosphate. Adenosyl cobinamide + ATP <=> Adenosyl cobinamide phosphate + ADP (R05221, EC 2.7.1.156). Catalysed by adenosylcobinamide kinase / adenosylcobinamide-phosphate guanylyltransferase: VN23_19680. Alternatively: Adenosyl cobinamide + GTP <=> Adenosyl cobinamide phosphate + GDP (R06558, EC 2.7.1.156). Catalysed by adenosylcobinamide kinase / adenosylcobinamide-phosphate guanylyltransferase: VN23_19680.
- Alternative to steps 3-4: Adenosyl cobyrinate hexaamide => Adenosyl cobinamide phosphate. Adenosyl cobyrinate hexaamide + D-1-Aminopropan-2-ol O-phosphate + ATP <=> Adenosyl cobinamide phosphate + ADP + Orthophosphate (R06529, EC 6.3.1.10). Catalysed by cobalamin biosynthesis protein CobC: VN23_19670; adenosylcobinamide-phosphate synthase: VN23_19675, VN23_20405.
Step 5: Adenosyl cobinamide phosphate => Adenosine-GDP-cobinamide. Adenosyl cobinamide phosphate + GTP <=> Adenosine-GDP-cobinamide + Diphosphate (R05222, EC 2.7.7.62). Catalysed by adenosylcobinamide kinase / adenosylcobinamide-phosphate guanylyltransferase: VN23_19680.
Step 6: New starting compound: Dimethylbenzimidazole => N1-(5-Phospho-alpha-D-ribosyl)-5,6-dimethylbenzimidazole. Nicotinate D-ribonucleotide + Dimethylbenzimidazole <=> Nicotinate + N1-(5-Phospho-alpha-D-ribosyl)-5,6-dimethylbenzimidazole + H+ (R04148, EC 2.4.2.21). Catalysed by nicotinate-nucleotide--dimethylbenzimidazole phosphoribosyltransferase: VN23_17780.
Step 7: N1-(5-Phospho-alpha-D-ribosyl)-5,6-dimethylbenzimidazole => alpha-Ribazole. Reaction R04594. No gene is listed for this step.
Step 8: Adenosine-GDP-cobinamide + alpha-Ribazole => Cobamide coenzyme. Cobamide coenzyme + GMP <=> Adenosine-GDP-cobinamide + alpha-Ribazole (R05223, EC 2.7.8.26). Catalysed by adenosylcobinamide-GDP ribazoletransferase: VN23_17770.

[Reaction sequence 16 (genes listed for only part of it)]
Step 1: GTP => 2,5-Diamino-6-(5-phospho-D-ribosylamino)pyrimidin-4(3H)-one. GTP + 4 H2O <=> Formate + 2,5-Diamino-6-(5-phospho-D-ribosylamino)pyrimidin-4(3H)-one + 2 Orthophosphate (R00425, EC 3.5.4.25). Catalysed by 3,4-dihydroxy 2-butanone 4-phosphate synthase / GTP cyclohydrolase II: VN23_07090.
Step 2: 2,5-Diamino-6-(5-phospho-D-ribosylamino)pyrimidin-4(3H)-one => 5-Amino-6-(5'-phosphoribosylamino)uracil. 2,5-Diamino-6-(5-phospho-D-ribosylamino)pyrimidin-4(3H)-one + H2O <=> 5-Amino-6-(5'-phosphoribosylamino)uracil + Ammonia (R03459, EC 3.5.4.26). Catalysed by diaminohydroxyphosphoribosylaminopyrimidine deaminase / 5-amino-6-(5-phosphoribosylamino)uracil reductase: VN23_07200.
Step 3: 5-Amino-6-(5'-phosphoribosylamino)uracil => 5-Amino-6-(5'-phospho-D-ribitylamino)uracil. 5-Amino-6-(5'-phospho-D-ribitylamino)uracil + NADP+ <=> 5-Amino-6-(5'-phosphoribosylamino)uracil + NADPH + H+ (R03458, EC 1.1.1.193). Catalysed by diaminohydroxyphosphoribosylaminopyrimidine deaminase / 5-amino-6-(5-phosphoribosylamino)uracil reductase: VN23_07200.
Step 4: 5-Amino-6-(5'-phospho-D-ribitylamino)uracil => 5-Amino-6-(1-D-ribitylamino)uracil. Reaction R07280. No gene is listed for this step.
Step 5: New starting compound: D-Ribulose 5-phosphate => L-3,4-Dihydroxybutan-2-one 4-phosphate. D-Ribulose 5-phosphate <=> L-3,4-Dihydroxybutan-2-one 4-phosphate + Formate (R07281, EC 4.1.99.12). Catalysed by 3,4-dihydroxy 2-butanone 4-phosphate synthase: VN23_20120; 3,4-dihydroxy 2-butanone 4-phosphate synthase / GTP cyclohydrolase II: VN23_07090.
Step 6: 5-Amino-6-(1-D-ribitylamino)uracil + L-3,4-Dihydroxybutan-2-one 4-phosphate => 6,7-Dimethyl-8-(D-ribityl)lumazine. 5-Amino-6-(1-D-ribitylamino)uracil + L-3,4-Dihydroxybutan-2-one 4-phosphate <=> 6,7-Dimethyl-8-(D-ribityl)lumazine + 2 H2O + Orthophosphate (R04457, EC 2.5.1.78). Catalysed by 6,7-dimethyl-8-ribityllumazine synthase: VN23_07085.
Step 7: 6,7-Dimethyl-8-(D-ribityl)lumazine => Riboflavin. 2 6,7-Dimethyl-8-(D-ribityl)lumazine <=> Riboflavin + 5-Amino-6-(1-D-ribitylamino)uracil (R00066, EC 2.5.1.9). Catalysed by riboflavin synthase: VN23_07195.
Step 8: Riboflavin => FMN. ATP + Riboflavin <=> ADP + FMN (R00549, EC 2.7.1.26). Catalysed by riboflavin kinase / FMN adenylyltransferase: VN23_05055.
Step 9: FMN => FAD. ATP + FMN <=> Diphosphate + FAD (R00161, EC 2.7.7.2). Catalysed by riboflavin kinase / FMN adenylyltransferase: VN23_05055.

[Reaction sequence 17]
Step 1: L-Glutamine => Carbamoyl phosphate. 2 ATP + L-Glutamine + HCO3- + H2O <=> 2 ADP + Orthophosphate + L-Glutamate + Carbamoyl phosphate (R00575, EC 6.3.5.5). Catalysed by carbamoyl-phosphate synthase large subunit: carB (VN23_13150); carbamoyl-phosphate synthase small subunit: VN23_13155.
Step 2: Carbamoyl phosphate => N-Carbamoyl-L-aspartate. Carbamoyl phosphate + L-Aspartate <=> Orthophosphate + N-Carbamoyl-L-aspartate (R01397, EC 2.1.3.2). Catalysed by aspartate carbamoyltransferase catalytic subunit: VN23_11375, pyrB (VN23_15845).
Step 3: N-Carbamoyl-L-aspartate => (S)-Dihydroorotate. (S)-Dihydroorotate + H2O <=> N-Carbamoyl-L-aspartate (R01993, EC 3.5.2.3). Catalysed by dihydroorotase: VN23_15840, VN23_16005.
Step 4: (S)-Dihydroorotate => Orotate. (S)-Dihydroorotate + Fumarate <=> Orotate + Succinate (R01867, EC 1.3.98.1). Catalysed by dihydroorotate dehydrogenase (fumarate): VN23_05145. Alternatively: (S)-Dihydroorotate + Quinone <=> Orotate + Hydroquinone (R01868, EC 1.3.5.2). Catalysed by dihydroorotate dehydrogenase: VN23_15055.
Step 5: Orotate + 5-Phospho-alpha-D-ribose 1-diphosphate => Orotidine 5'-phosphate. Orotidine 5'-phosphate + Diphosphate <=> Orotate + 5-Phospho-alpha-D-ribose 1-diphosphate (R01870, EC 2.4.2.10). Catalysed by orotate phosphoribosyltransferase: pyrE (VN23_17925).
Step 6: Orotidine 5'-phosphate => UMP. Orotidine 5'-phosphate <=> UMP + CO2 (R00965, EC 4.1.1.23). Catalysed by orotidine-5'-phosphate decarboxylase: VN23_06100.

[Reaction sequence 18 (genes listed for only part of it)]
Step 1: Sulfur-carrier protein => Adenylyl-[sulfur-carrier protein]. Reaction R07459. No gene is listed for this step.
Step 2: Adenylyl-[sulfur-carrier protein] => Thiocarboxy-[sulfur-carrier protein]. Reaction R07461. No gene is listed for this step.
Step 3: New starting compound: L-Tyrosine => Iminoglycine. Reaction R10246. No gene is listed for this step.
Step 4: 1-Deoxy-D-xylulose 5-phosphate + Iminoglycine + Thiocarboxy-[sulfur-carrier protein] => 2-[(2R,5Z)-2-Carboxy-4-methylthiazol-5(2H)-ylidene]ethyl phosphate. 1-Deoxy-D-xylulose 5-phosphate + Iminoglycine + Thiocarboxy-[sulfur-carrier protein] <=> 2-[(2R,5Z)-2-Carboxy-4-methylthiazol-5(2H)-ylidene]ethyl phosphate + Sulfur-carrier protein + 2 H2O (R10247, EC 2.8.1.10). Catalysed by thiazole synthase: VN23_01510.
Step 5: 2-[(2R,5Z)-2-Carboxy-4-methylthiazol-5(2H)-ylidene]ethyl phosphate => 2-(2-Carboxy-4-methylthiazol-5-yl)ethyl phosphate. Reaction R09977. No gene is listed for this step.
Step 6: New starting compound: Aminoimidazole ribotide => 4-Amino-2-methyl-5-(phosphooxymethyl)pyrimidine. Aminoimidazole ribotide + S-Adenosyl-L-methionine <=> 4-Amino-2-methyl-5-(phosphooxymethyl)pyrimidine + 5'-Deoxyadenosine + L-Methionine + Formate + CO (R03472, EC 4.1.99.17). Catalysed by phosphomethylpyrimidine synthase: VN23_20185.
Step 7: 4-Amino-2-methyl-5-(phosphooxymethyl)pyrimidine => 4-Amino-5-hydroxymethyl-2-methylpyrimidine diphosphate. ATP + 4-Amino-2-methyl-5-(phosphooxymethyl)pyrimidine <=> ADP + 4-Amino-5-hydroxymethyl-2-methylpyrimidine diphosphate (R04509, EC 2.7.4.7). Catalysed by hydroxymethylpyrimidine/phosphomethylpyrimidine kinase: VN23_07305, VN23_17820.
Step 8: 4-Amino-5-hydroxymethyl-2-methylpyrimidine diphosphate + 2-(2-Carboxy-4-methylthiazol-5-yl)ethyl phosphate => Thiamin monophosphate. 4-Amino-5-hydroxymethyl-2-methylpyrimidine diphosphate + 2-(2-Carboxy-4-methylthiazol-5-yl)ethyl phosphate <=> Thiamin monophosphate + Diphosphate + CO2 (R10712, EC 2.5.1.3). Catalysed by thiamine-phosphate pyrophosphorylase: VN23_07310.
Step 9: Thiamin monophosphate => Thiamin diphosphate. ATP + Thiamin monophosphate <=> ADP + Thiamin diphosphate (R00617, EC 2.7.4.16). Catalysed by thiamine-monophosphate kinase: VN23_07075.

[Reaction sequence 19 (genes listed for only part of it)]
Step 1: L-Valine <=> 3-Methyl-2-oxobutanoic acid. L-Valine + 2-Oxoglutarate <=> 3-Methyl-2-oxobutanoic acid + L-Glutamate (R01214, EC 2.6.1.42). Catalysed by branched-chain amino acid aminotransferase: VN23_10795.
Step 2: 3-Methyl-2-oxobutanoic acid => 2-Dehydropantoate. 5,10-Methylenetetrahydrofolate + 3-Methyl-2-oxobutanoic acid + H2O <=> Tetrahydrofolate + 2-Dehydropantoate (R01226, EC 2.1.2.11). Catalysed by 3-methyl-2-oxobutanoate hydroxymethyltransferase: panB (VN23_00070).
Step 3: 2-Dehydropantoate => (R)-Pantoate. Reaction R02472. No gene is listed for this step.
Step 4: New starting compound: L-Aspartate => beta-Alanine. L-Aspartate <=> beta-Alanine + CO2 (R00489, EC 4.1.1.11). Catalysed by aspartate 1-decarboxylase: VN23_00205.
Step 5: (R)-Pantoate + beta-Alanine => Pantothenate. ATP + (R)-Pantoate + beta-Alanine <=> AMP + Diphosphate + Pantothenate (R02473, EC 6.3.2.1). Catalysed by pantoate--beta-alanine ligase: VN23_00065.

[Reaction sequence 20 (genes listed for only part of it)]
Step 1: D-Erythrose 4-phosphate <=> 4-Phospho-D-erythronate. Reaction R01825. No gene is listed for this step.
Step 2: 4-Phospho-D-erythronate <=> 2-Oxo-3-hydroxy-4-phosphobutanoate. Reaction R04210. No gene is listed for this step.
Step 3: 2-Oxo-3-hydroxy-4-phosphobutanoate <=> O-Phospho-4-hydroxy-L-threonine. O-Phospho-4-hydroxy-L-threonine + 2-Oxoglutarate <=> 2-Oxo-3-hydroxy-4-phosphobutanoate + L-Glutamate (R05085, EC 2.6.1.52). Catalysed by phosphoserine aminotransferase: VN23_04280.
Step 4: O-Phospho-4-hydroxy-L-threonine => 2-Amino-3-oxo-4-phosphonooxybutyrate. O-Phospho-4-hydroxy-L-threonine + NAD+ <=> 2-Amino-3-oxo-4-phosphonooxybutyrate + NADH + H+ (R05681, EC 1.1.1.262). Catalysed by 4-hydroxythreonine-4-phosphate dehydrogenase: VN23_19720.
Step 5: 2-Amino-3-oxo-4-phosphonooxybutyrate => 3-Amino-2-oxopropyl phosphate. 2-Amino-3-oxo-4-phosphonooxybutyrate <=> 3-Amino-2-oxopropyl phosphate + CO2 (R07406, EC 1.1.1.262). Catalysed by 4-hydroxythreonine-4-phosphate dehydrogenase: VN23_19720.
Step 6: 3-Amino-2-oxopropyl phosphate => Pyridoxine phosphate. 3-Amino-2-oxopropyl phosphate + 1-Deoxy-D-xylulose 5-phosphate <=> Pyridoxine phosphate + Orthophosphate + 2 H2O (R05838, EC 2.6.99.2). Catalysed by pyridoxine 5-phosphate synthase: VN23_06615.
Step 7: Pyridoxine phosphate => Pyridoxal phosphate. Reaction R00278. No gene is listed for this step.

[Reaction sequence 21 (genes listed for only part of it)]
Step 1: Tetrahydrofolate => 5,10-Methylenetetrahydrofolate. 5,10-Methylenetetrahydrofolate + Glycine + H2O <=> Tetrahydrofolate + L-Serine (R00945, EC 2.1.2.1). Catalysed by glycine hydroxymethyltransferase: glyA (VN23_07210).
Step 2: 5,10-Methylenetetrahydrofolate <=> 5,10-Methenyltetrahydrofolate. 5,10-Methylenetetrahydrofolate + NADP+ <=> 5,10-Methenyltetrahydrofolate + NADPH (R01220, EC 1.5.1.5). Catalysed by methylenetetrahydrofolate dehydrogenase (NADP+) / methenyltetrahydrofolate cyclohydrolase: VN23_15060.
Step 3: 5,10-Methenyltetrahydrofolate <=> 10-Formyltetrahydrofolate. 5,10-Methenyltetrahydrofolate + H2O <=> 10-Formyltetrahydrofolate + H+ (R01655, EC 3.5.4.9). Catalysed by methylenetetrahydrofolate dehydrogenase (NADP+) / methenyltetrahydrofolate cyclohydrolase: VN23_15060.
Step 4: 10-Formyltetrahydrofolate => Tetrahydrofolate. Reaction R00943. No gene is listed for this step.

[Further reactions]
- Cobyrinate => Cob(II)yrinate a,c diamide. Cobyrinate + 2 L-Glutamine + 2 ATP + 2 H2O <=> Cob(II)yrinate a,c diamide + 2 L-Glutamate + 2 ADP + 2 Orthophosphate (R05815, EC 6.3.5.11). Catalysed by cobyrinic acid a,c-diamide synthase: VN23_19655.
- Hydrogenobyrinate => Hydrogenobyrinate a,c diamide. Hydrogenobyrinate + 2 L-Glutamine + 2 ATP + 2 H2O <=> Hydrogenobyrinate a,c diamide + 2 Orthophosphate + 2 L-Glutamate + 2 ADP (R05224, EC 6.3.5.9). Catalysed by cobyrinic acid a,c-diamide synthase: VN23_19655.
- Demethylmenaquinol => Menaquinol. Demethylmenaquinol + S-Adenosyl-L-methionine <=> Menaquinol + S-Adenosyl-L-homocysteine (R09736, EC 2.1.1.163). Catalysed by demethylmenaquinone methyltransferase / 2-methoxy-6-polyprenyl-1,4-benzoquinol methylase: VN23_13780.
- Coproporphyrin III => Fe-coproporphyrin III. Fe-coproporphyrin III + 2 H+ <=> Coproporphyrin III + Fe2+ (R11329, EC 4.99.1.9). Catalysed by protoporphyrin/coproporphyrin ferrochelatase: VN23_04775.
- D-Glucose 1-phosphate => UDP-glucose. UTP + D-Glucose 1-phosphate <=> Diphosphate + UDP-glucose (R00289, EC 2.7.7.9). Catalysed by UTP--glucose-1-phosphate uridylyltransferase: VN23_03220.
- UDP-glucose => UDP-glucuronate. UDP-glucose + H2O + 2 NAD+ <=> UDP-glucuronate + 2 NADH + 2 H+ (R00286, EC 1.1.1.22). Catalysed by UDPglucose 6-dehydrogenase: VN23_20540.
- Thiamin monophosphate => Thiamine. Thiamin monophosphate + H2O <=> Thiamine + Orthophosphate (R02135, EC 3.1.3.1). Catalysed by alkaline phosphatase: VN23_12075, VN23_12080.
- 8-Amino-7-(carboxyamino)nonanoate => Dethiobiotin. 8-Amino-7-(carboxyamino)nonanoate + ATP <=> Dethiobiotin + ADP + Orthophosphate (R12934, EC 6.3.3.3). Catalysed by dethiobiotin synthetase: VN23_01900.
- 4-Amino-4-deoxychorismate => 4-Aminobenzoate. 4-Amino-4-deoxychorismate <=> 4-Aminobenzoate + Pyruvate (R05553, EC 4.1.3.38). Catalysed by 4-amino-4-deoxychorismate lyase: VN23_14885.
- Phylloquinone => Phylloquinol. Phylloquinone + NADH + H+ <=> Phylloquinol + NAD+ (R03816, EC 1.6.5.2). Catalysed by NAD(P)H dehydrogenase (quinone): VN23_09915; NAD(P)H dehydrogenase (quinone): VN23_01470, VN23_19265.
- Heme => Heme O. Heme + H2O + trans,trans-Farnesyl diphosphate <=> Heme O + Diphosphate (R07411, EC 2.5.1.141). Catalysed by heme o synthase: VN23_16715.
- Heme O => Heme A. Heme O + H2O + 2 Acceptor <=> Heme A + 2 Reduced acceptor (R07412, EC 1.17.99.9). Catalysed by heme a synthase: VN23_16710.
- GTP => 7,8-Dihydroneopterin 3'-triphosphate. GTP + H2O <=> 7,8-Dihydroneopterin 3'-triphosphate + Formate (R00424, EC 3.5.4.16). Catalysed by GTP cyclohydrolase IB: VN23_20825.
- 7,8-Dihydroneopterin 3'-triphosphate => 6-Pyruvoyltetrahydropterin. 7,8-Dihydroneopterin 3'-triphosphate <=> 6-Pyruvoyltetrahydropterin + Triphosphate (R04286, EC 4.2.3.12). Catalysed by 6-pyruvoyltetrahydropterin/6-carboxytetrahydropterin synthase: VN23_19590.
- 4-Methyl-5-(2-phosphooxyethyl)thiazole + 4-Amino-5-hydroxymethyl-2-methylpyrimidine diphosphate => Thiamin monophosphate. 4-Amino-5-hydroxymethyl-2-methylpyrimidine diphosphate + 4-Methyl-5-(2-phosphooxyethyl)thiazole <=> Diphosphate + Thiamin monophosphate (R03223, EC 2.5.1.3). Catalysed by thiamine-phosphate pyrophosphorylase: VN23_07310.
- Menaquinone => Menaquinol. Menaquinone + H+ + NADH <=> Menaquinol + NAD+ (R02964, EC 1.6.5.2). Catalysed by NAD(P)H dehydrogenase (quinone): VN23_09915; NAD(P)H dehydrogenase (quinone): VN23_01470, VN23_19265.
- NAD+ => NADP+. ATP + NAD+ <=> ADP + NADP+ (R00104, EC 2.7.1.23). Catalysed by NAD+ kinase: VN23_08810.
- Dihydrofolate <=> Folate. Dihydrofolate + NAD+ <=> Folate + NADH + H+ (R02235, EC 1.5.1.3). Catalysed by dihydrofolate reductase: VN23_05780.
- Folate => Tetrahydrofolate. Tetrahydrofolate + 2 NAD+ <=> Folate + 2 NADH + 2 H+ (R00937, EC 1.5.1.3). Catalysed by dihydrofolate reductase: VN23_05780.
- Tetrahydrofolate <=> THF-L-glutamate. ATP + Tetrahydrofolate + L-Glutamate <=> ADP + Orthophosphate + THF-L-glutamate (R00942, EC 6.3.2.17). Catalysed by dihydrofolate synthase / folylpolyglutamate synthase: VN23_06805.
- Folate => Tetrahydrofolate. Tetrahydrofolate + 2 NADP+ <=> Folate + 2 NADPH + 2 H+ (R00940, EC 1.5.1.3). Catalysed by dihydrofolate reductase: VN23_05780.
- Dihydrofolate <=> Folate. Dihydrofolate + NADP+ <=> Folate + NADPH + H+ (R02236, EC 1.5.1.3). Catalysed by dihydrofolate reductase: VN23_05780.
- 4-Amino-5-hydroxymethyl-2-methylpyrimidine => 4-Amino-2-methyl-5-(phosphooxymethyl)pyrimidine. ATP + 4-Amino-5-hydroxymethyl-2-methylpyrimidine <=> ADP + 4-Amino-2-methyl-5-(phosphooxymethyl)pyrimidine (R03471, EC 2.7.1.49). Catalysed by hydroxymethylpyrimidine/phosphomethylpyrimidine kinase: VN23_07305, VN23_17820.
- 5-(2-Hydroxyethyl)-4-methylthiazole => 4-Methyl-5-(2-phosphooxyethyl)thiazole. ATP + 5-(2-Hydroxyethyl)-4-methylthiazole <=> ADP + 4-Methyl-5-(2-phosphooxyethyl)thiazole (R04448, EC 2.7.1.50). Catalysed by hydroxyethylthiazole kinase: VN23_07315.
- Enzyme N6-(dihydrolipoyl)lysine <=> Enzyme N6-(lipoyl)lysine. Enzyme N6-(dihydrolipoyl)lysine + NAD+ <=> Enzyme N6-(lipoyl)lysine + NADH + H+ (R07618, EC 1.8.1.4). Catalysed by dihydrolipoyl dehydrogenase: VN23_00820, VN23_10055.
- Pyridoxal <=> Pyridoxal phosphate. ATP + Pyridoxal <=> ADP + Pyridoxal phosphate (R00174, EC 2.7.1.35). Catalysed by pyridoxine kinase: VN23_15660.
- L-Methionine => S-Adenosyl-L-methionine. Orthophosphate + Diphosphate + S-Adenosyl-L-methionine <=> ATP + L-Methionine + H2O (R00177, EC 2.5.1.6). Catalysed by S-adenosylmethionine synthetase: VN23_19935.
- Nicotinate => Nicotinate D-ribonucleotide. Nicotinate D-ribonucleotide + Diphosphate + ADP + Orthophosphate <=> Nicotinate + 5-Phospho-alpha-D-ribose 1-diphosphate + ATP + H2O + H+ (R01724, EC 6.3.4.21). Catalysed by nicotinate phosphoribosyltransferase: VN23_16390.
- Cob(I)alamin => Cobamide coenzyme. ATP + Cob(I)alamin <=> Triphosphate + Cobamide coenzyme (R01492, EC 2.5.1.17). Catalysed by cob(I)alamin adenosyltransferase: VN23_19660.
- Biopterin => Tetrahydrobiopterin. Tetrahydrobiopterin + 2 NADP+ <=> Biopterin + 2 NADPH + 2 H+ (R01812, EC 1.5.1.33). Catalysed by pteridine reductase: VN23_19545.
- Pyridoxine <=> Pyridoxine phosphate. ATP + Pyridoxine <=> ADP + Pyridoxine phosphate (R01909, EC 2.7.1.35). Catalysed by pyridoxine kinase: VN23_15660.
- 3-(4-Hydroxyphenyl)pyruvate => Homogentisate. 3-(4-Hydroxyphenyl)pyruvate + Oxygen <=> Homogentisate + CO2 (R02521, EC 1.13.11.27). Catalysed by 4-hydroxyphenylpyruvate dioxygenase: VN23_08235.
- L-Cysteine => [Enzyme]-S-sulfanylcysteine. [Enzyme]-cysteine + L-Cysteine <=> [Enzyme]-S-sulfanylcysteine + L-Alanine (R07460, EC 2.8.1.7). Catalysed by cysteine desulfurase: VN23_11335.
- Reduced FMN => Dimethylbenzimidazole. Reduced FMN + Oxygen <=> Dimethylbenzimidazole + D-Erythrose 4-phosphate + H2O (R09083, EC 1.13.11.79). Catalysed by 5,6-dimethylbenzimidazole synthase: VN23_17035.
- Biopterin => 7,8-Dihydrobiopterin. 7,8-Dihydrobiopterin + NADP+ <=> Biopterin + NADPH + H+ (R12644, EC 1.5.1.33). Catalysed by pteridine reductase: VN23_19545.
- 7,8-Dihydrobiopterin => Tetrahydrobiopterin. Tetrahydrobiopterin + NADP+ <=> 7,8-Dihydrobiopterin + NADPH + H+ (R11765, EC 1.5.1.3, 1.5.1.33). Catalysed by dihydrofolate reductase: VN23_05780; pteridine reductase: VN23_19545.
- THF-polyglutamate <=> THF-polyglutamate. ATP + THF-polyglutamate(n) + L-Glutamate <=> ADP + Orthophosphate + THF-polyglutamate(n+1) (R04241, EC 6.3.2.17). Catalysed by dihydrofolate synthase / folylpolyglutamate synthase: VN23_06805.

[Other genes on the map]
- VN23_16725: hypothetical protein [K24843]

The pathway described above: Biosynthesis of cofactors - Janthinobacterium sp. B9-8
KEGG pathway jab01240

[Modules complete in this genome]
- Tetrahydrofolate biosynthesis, GTP => THF (M00126)
- Adenine ribonucleotide biosynthesis, IMP => ADP,ATP (M00049)
- Pyrimidine ribonucleotide biosynthesis, UMP => UDP/UTP,CDP/CTP (M00052)
- NAD biosynthesis, aspartate => quinolinate => NAD (M00115)
- Ubiquinone biosynthesis, prokaryotes, chorismate (+ polyprenyl-PP) => ubiquinol (M00117)
- Glutathione biosynthesis, glutamate => glutathione (M00118)
- Coenzyme A biosynthesis, pantothenate => CoA (M00120)
- Heme biosynthesis, plants and bacteria, glutamate => heme (M00121)
- Biotin biosynthesis, pimeloyl-ACP/CoA => biotin (M00123)
- Pimeloyl-ACP biosynthesis, BioC-BioH pathway, malonyl-ACP => pimeloyl-ACP (M00572)
- Siroheme biosynthesis, glutamyl-tRNA => siroheme (M00846)
- Lipoic acid biosynthesis, plants and bacteria, octanoyl-ACP => dihydrolipoyl-E2/H (M00881)
- Molybdenum cofactor biosynthesis, GTP => molybdenum cofactor (M00880)
- Ubiquinone biosynthesis, O2-independent, prokaryotes, chorismate (+ polyprenyl-PP) => ubiquinol (M00989)
